A KEGG organism pathway
Organism: Arthrobacter sp. Helios (Prokaryotes > Bacteria > Actinomycetota > Arthrobacter)
Projected from a reference pathway through KEGG orthologs, so not all of it need apply to this organism.
Only part of this genome's gene assignments is listed here.

Reactions
- L-Selenocysteine => L-Alanine + Hydrogen selenide. L-Selenocysteine + Reduced acceptor <=> Hydrogen selenide + L-Alanine + Acceptor (R03599, EC 4.4.1.16). Catalysed by cysteine desulfurase / selenocysteine lyase: ArtHe_02680.
- Hydrogen selenide => Selenophosphoric acid. ATP + Hydrogen selenide + H2O <=> AMP + Selenophosphoric acid + Orthophosphate (R03595, EC 2.7.9.3). Catalysed by selenide, water dikinase: selD (ArtHe_09995).
- L-Seryl-tRNA(Sec) + Selenophosphoric acid => L-Selenocysteinyl-tRNA(Sec). L-Seryl-tRNA(Sec) + Selenophosphoric acid <=> L-Selenocysteinyl-tRNA(Sec) + Orthophosphate (R08219, EC 2.9.1.1). Catalysed by L-seryl-tRNA(Ser) seleniumtransferase: selA (ArtHe_09985).
- L-Selenocysteine => L-Selenocystathionine. O-Phosphorylhomoserine + L-Selenocysteine <=> L-Selenocystathionine + Orthophosphate (R04944, EC 2.5.1.48). Catalysed by cystathionine gamma-synthase: ArtHe_10910.
- L-Selenomethionine => Selenomethionyl-tRNA(Met). ATP + L-Selenomethionine + tRNA(Met) <=> AMP + Diphosphate + Selenomethionyl-tRNA(Met) (R04773, EC 6.1.1.10). Catalysed by methionyl-tRNA synthetase: metG (ArtHe_08555).
- L-Selenocysteine => L-Selenocystathionine. O-Succinyl-L-homoserine + L-Selenocysteine <=> L-Selenocystathionine + Succinate (R04946, EC 2.5.1.48). Catalysed by cystathionine gamma-synthase: ArtHe_10910.
- Selenite => Hydrogen selenide. Hydrogen selenide + 3 NADP+ + 3 H2O <=> Selenite + 3 NADPH + 5 H+ (R03596, EC 1.8.1.9). Catalysed by thioredoxin reductase (NADPH): trxB (ArtHe_13320), trxB (ArtHe_14800).
- Methylselenic acid => Methaneselenol. 2 NADPH + 2 H+ + Methylselenic acid <=> 2 NADP+ + 2 H2O + Methaneselenol (R09372, EC 1.8.1.9). Catalysed by thioredoxin reductase (NADPH): trxB.

Name of this pathway: Selenocompound metabolism - Arthrobacter sp. Helios
KEGG pathway artl00450
Class: Metabolism > Metabolism of other amino acids
